Pathway: Arabinogalactan biosynthesis - Mycobacterium - Burkholderia plantarii PG1
KEGG pathway bgp00572
Organism: Burkholderia plantarii PG1 (Prokaryotes > Bacteria > Betaproteobacteria > Burkholderia)
Derived from the reference map by orthology, which does not show that the pathway is active here.
Class: Metabolism > Glycan biosynthesis and metabolism

Just like lipoarabinomannan (map00571), arabinogalactan (AG) is a major heteropolysaccharide found on the mycobacterium cell wall. AG consists of a linear galactan chain of galactofuranosyl (Galf) residues covalently connected to peptidoglycan (PG), with branches of three similar arabinan chains comprising arabinofuranosyl (Araf) residues. The non-reducing ends of arabinans are often covalently attached to the long fatty acids of mycolic acids. Thus, the covalently linked network of PG and mycolylated AG, termed the mycolyl-arabinogalactan-peptidoglycan (mAGP) complex, forms an exceptionally robust cell wall and provides a permeability barrier to antibiotics.

## Reactions
  GlcNAc-pyrophosphoryldecaprenol + dTDP-L-rhamnose => Rhamnosyl-N-acetyl-glucosaminyl-decaprenyl diphosphate. dTDP-L-rhamnose + GlcNAc-pyrophosphoryldecaprenol <=> dTDP + Rhamnosyl-N-acetyl-glucosaminyl-decaprenyl diphosphate (R12077, EC 2.4.1.289). Catalysed by N-acetylglucosaminyl-diphospho-decaprenol L-rhamnosyltransferase: BGL_2c29360.
